Alternate Carbon Metabolism in an organism or community that the file does not name
Subsystem of Acacae.tcds.top4.gramPosN.cim8.manual (NoraBeier/cAAMsGEMs_of_SIHUMIx), a genome-scale metabolic model of an organism or community that the file does not name. It holds 85 reactions and 111 genes.
The model file names no subsystems; reactions are grouped by the subsystem or pathway that their identifiers have in BiGG, VMH, KEGG or MetaCyc, so a group may be only a fragment of its pathway.

1. 1,3-propanediol dehydrogenase (13PPDH2)
   3-Hydroxypropanal + H+ + Nicotinamide adenine dinucleotide phosphate - reduced <-> 1,3-Propanediol + Nicotinamide adenine dinucleotide phosphate  (cytosol)
   Genes: lcl_CP036345_1_prot_QMW72343_1_2776

2. 2-Inosose dehydratase (2INSD), EC 4.2.1.44
   2-Inosose -> D-2,3-Diketo 4-deoxy-epi-inositol + H2O  (cytosol)
   Genes: lcl_CP036345_1_prot_QMW71961_1_2351
   Rhea 14065, 14066; KEGG R02782, R05659; MetaNetX MNXR137940

3. Arbutin 6-phosphate glucohydrolase (AB6PGH), EC 3.2.1.86
   Arbutin 6-phosphate + H2O -> D-Glucose 6-phosphate + Hydroquinone  (cytosol)
   Genes: lcl_CP036345_1_prot_QMW71039_1_1364
   MetaNetX MNXR95165

4. Phosphoglucomutase (PGMT), EC 5.4.2.2, 5.4.2.5, 5.4.2.8
   D-Glucose 1-phosphate <-> D-Glucose 6-phosphate  (cytosol)
   Genes: lcl_CP036345_1_prot_QMW70714_1_1014 or lcl_CP036345_1_prot_QMW71226_1_1570 or lcl_CP036345_1_prot_QMW71679_1_2052 or lcl_CP036345_1_prot_QMW71722_1_2099 or lcl_CP036345_1_prot_QMW72046_1_2442
   KEGG R08639; MetaNetX MNXR102548

5. Acetyl-CoA:acetoacetyl-CoA transferase (ACACCT), EC 2.8.3.8, 2.8.3.9
   Acetoacetate + Acetyl-CoA -> Acetoacetyl-CoA + Acetate  (cytosol)
   Genes: lcl_CP036345_1_prot_QMW71559_1_1924 or lcl_CP036345_1_prot_QMW72349_1_2782 or lcl_CP036345_1_prot_QMW72350_1_2783
   Rhea 27806, 27807; KEGG R01359; MetaNetX MNXR95193

6. N-acetylmuramate 6-phosphate hydrolase (ACM6PH), EC 4.2.1.126
   N-acetylmuramate 6-phosphate + H2O -> N-Acetyl-D-glucosamine 6-phosphate + D-Lactate  (cytosol)
   Rhea 26410, 26411; KEGG R08555; MetaNetX MNXR95273

7. N-acetylglucosamine-6-phosphate deacetylase (AGDC), EC 3.5.1.25
   N-Acetyl-D-glucosamine 6-phosphate + H2O -> Acetate + D-Glucosamine 6-phosphate  (cytosol)
   Genes: lcl_CP036345_1_prot_QMW71740_1_2117 or lcl_CP036345_1_prot_QMW72243_1_2661
   Rhea 22936, 22937; KEGG R02059; MetaNetX MNXR95528

8. Glucosamine-6-phosphate deaminase (G6PDA), EC 3.5.99.6
   D-Glucosamine 6-phosphate + H2O -> D-Fructose 6-phosphate + Ammonium  (cytosol)
   Genes: lcl_CP036345_1_prot_QMW71741_1_2118 or lcl_CP036345_1_prot_QMW72256_1_2675
   KEGG R00765; MetaNetX MNXR99905

9. Allulose 6-phosphate epimerase (ALLULPE), EC 5.1.3.-
   Allulose 6-phosphate <-> D-Fructose 6-phosphate  (cytosol)
   Genes: lcl_CP036345_1_prot_QMW72393_1_2833
   KEGG R09031; MetaNetX MNXR95774

10. D-fructose 6-phosphate phosphatase (F6PP)
   D-Fructose 6-phosphate + H2O -> D-Fructose + Phosphate  (cytosol)
   Genes: lcl_CP036345_1_prot_QMW72046_1_2442 or lcl_CP036345_1_prot_QMW72069_1_2469
   MetaNetX MNXR99077

11. Hexokinase (D-fructose:ATP) (HEX7), EC 2.7.1.1, 2.7.1.4
   ATP + D-Fructose -> ADP + D-Fructose 6-phosphate + H+  (cytosol)
   Genes: lcl_CP036345_1_prot_QMW71992_1_2383
   KEGG R00867; MetaNetX MNXR100614

12. Mannitol-1-phosphate 5-dehydrogenase (M1PD), EC 1.1.1.17
   D-Mannitol 1-phosphate + Nicotinamide adenine dinucleotide <-> D-Fructose 6-phosphate + H+ + Nicotinamide adenine dinucleotide - reduced  (cytosol)
   Genes: lcl_CP036345_1_prot_QMW70208_1_469 or lcl_CP036345_1_prot_QMW71435_1_1796 or lcl_CP036345_1_prot_QMW72098_1_2499 or lcl_CP036345_1_prot_QMW72938_1_3424
   Rhea 19661, 19662; KEGG R02703; MetaNetX MNXR101311

13. Mannose-6-phosphate isomerase (MAN6PI), EC 5.3.1.8
   D-Mannose 6-phosphate <-> D-Fructose 6-phosphate  (cytosol)
   Genes: lcl_CP036345_1_prot_QMW71802_1_2183
   KEGG R01819; MetaNetX MNXR101382

14. Sorbitol-6-phosphate dehydrogenase (SBTPD), EC 1.1.1.140
   Nicotinamide adenine dinucleotide + D-Sorbitol 6-phosphate <-> D-Fructose 6-phosphate + H+ + Nicotinamide adenine dinucleotide - reduced  (cytosol)
   Rhea 19837, 19838; KEGG R05607; MetaNetX MNXR104285

15. N-acetylmannosamine 6-phosphate epimerase (AMANAPEr), EC 5.1.3.9
   N-Acetyl-D-mannosamine 6-phosphate <-> N-Acetyl-D-glucosamine 6-phosphate  (cytosol)
   Genes: lcl_CP036345_1_prot_QMW71440_1_1801
   Rhea 25257, 25258; KEGG R02087; MetaNetX MNXR95804

16. Adenosine hydrolase (ADNUC), EC 3.2.2.1, 3.2.2.7, 3.2.2.8
   Adenosine + H2O -> Adenine + D-Ribose  (cytosol)
   Genes: lcl_CP036345_1_prot_QMW71452_1_1813
   Rhea 18669, 18670; KEGG R01245; MetaNetX MNXR95459

17. Ribokinase (RBK), EC 2.7.1.15
   ATP + D-Ribose -> ADP + H+ + Alpha-D-Ribose 5-phosphate  (cytosol)
   Genes: lcl_CP036345_1_prot_QMW70037_1_288 or lcl_CP036345_1_prot_QMW71453_1_1814 or lcl_CP036345_1_prot_QMW71463_1_1824 or lcl_CP036345_1_prot_QMW72178_1_2594
   MetaNetX MNXR103431

18. Phosphopentomutase (PPM), EC 5.4.2.2, 5.4.2.7
   Alpha-D-Ribose 1-phosphate <-> Alpha-D-Ribose 5-phosphate  (cytosol)
   Genes: lcl_CP036345_1_prot_QMW71506_1_1869
   MetaNetX MNXR103115

19. Ribose 5-phosphate phosphatase (R5PP)
   H2O + Alpha-D-Ribose 5-phosphate -> Phosphate + D-Ribose  (cytosol)
   Genes: lcl_CP036345_1_prot_QMW72046_1_2442 or lcl_CP036345_1_prot_QMW72069_1_2469 or lcl_CP036345_1_prot_QMW72955_1_31
   MetaNetX MNXR103410

20. Alcohol dehydrogenase (glycerol) (ALCD19), EC 1.1.1.21, 1.1.1.72
   D-Glyceraldehyde + H+ + Nicotinamide adenine dinucleotide - reduced <-> Glycerol + Nicotinamide adenine dinucleotide  (cytosol)
   Genes: lcl_CP036345_1_prot_QMW70766_1_1071 or lcl_CP036345_1_prot_QMW71032_1_1357
   Rhea 30027, 30028; KEGG R01036; MetaNetX MNXR95709

21. Glycerol dehydrogenase (GLYCDx), EC 1.1.1.6
   Glycerol + Nicotinamide adenine dinucleotide -> Dihydroxyacetone + H+ + Nicotinamide adenine dinucleotide - reduced  (cytosol)
   Genes: lcl_CP036345_1_prot_QMW72809_1_3281
   Rhea 13769, 13770; KEGG R01034; MetaNetX MNXR100326

22. Dihydroxyacetone phosphotransferase (DHAPT), EC 2.7.1.121
   Dihydroxyacetone + Phosphoenolpyruvate -> Dihydroxyacetone phosphate + Pyruvate  (cytosol)
   Genes: lcl_CP036345_1_prot_QMW72532_1_2985 or lcl_CP036345_1_prot_QMW72610_1_3066 or (lcl_CP036345_1_prot_QMW70193_1_454 and lcl_CP036345_1_prot_QMW70194_1_455) or (lcl_CP036345_1_prot_QMW70193_1_454 and lcl_CP036345_1_prot_QMW70922_1_1239 and lcl_CP036345_1_prot_QMW72610_1_3066 and lcl_CP036345_1_prot_QMW72612_1_3068)
   Rhea 18381, 18382; KEGG R01012; MetaNetX MNXR97364

23. Alkaline phosphatase (ALKP), EC 3.1.3.1, 3.1.3.2
   Dihydroxyacetone phosphate + H2O -> Dihydroxyacetone + Phosphate  (cytosol)
   Genes: lcl_CP036345_1_prot_QMW72046_1_2442
   Rhea 51728, 51729; KEGG R01010; MetaNetX MNXR95764

24. L-fuculose 1-phosphate aldolase (FCLPA), EC 4.1.2.17
   L-Fuculose 1-phosphate <-> Dihydroxyacetone phosphate + L-Lactaldehyde  (cytosol)
   Genes: lcl_CP036345_1_prot_QMW72533_1_2986 or lcl_CP036345_1_prot_QMW72604_1_3060 or lcl_CP036345_1_prot_QMW72915_1_3399
   Rhea 12933, 12934; KEGG R02262; MetaNetX MNXR99470

25. Tagatose-bisphosphate aldolase (TGBPA), EC 4.1.2.40
   D-Tagatose 1,6-biphosphate <-> Dihydroxyacetone phosphate + Glyceraldehyde 3-phosphate  (cytosol)
   Genes: lcl_CP036345_1_prot_QMW70748_1_1051 or lcl_CP036345_1_prot_QMW71285_1_1634 or lcl_CP036345_1_prot_QMW72152_1_2563 or lcl_CP036345_1_prot_QMW72339_1_2772 or lcl_CP036345_1_prot_QMW72598_1_3054 or lcl_CP036345_1_prot_QMW73110_1_2826
   Rhea 22948, 22949; KEGG R01069; MetaNetX MNXR104798

26. Lactaldehyde dehydrogenase (LCADi), EC 1.2.1.22
   H2O + L-Lactaldehyde + Nicotinamide adenine dinucleotide -> 2 H+ + L-Lactate + Nicotinamide adenine dinucleotide - reduced  (cytosol)
   Genes: lcl_CP036345_1_prot_QMW71352_1_1709
   Rhea 14277, 14278; KEGG R01446; MetaNetX MNXR101018

27. Lacaldehyde reductase (S-propane-1,2-diol forming) (LCARS), EC 1.1.1.77
   H+ + L-Lactaldehyde + Nicotinamide adenine dinucleotide - reduced <-> (S)-Propane-1,2-diol + Nicotinamide adenine dinucleotide  (cytosol)
   Genes: lcl_CP036345_1_prot_QMW71918_1_2304 or lcl_CP036345_1_prot_QMW72811_1_3283
   Rhea 15933, 15934; KEGG R02258; MetaNetX MNXR95714

28. Glycerol kinase (GLYK), EC 2.7.1.30
   ATP + Glycerol -> ADP + Glycerol 3-phosphate + H+  (cytosol)
   Genes: lcl_CP036345_1_prot_QMW72371_1_2810
   Rhea 21644, 21645; KEGG R00847; MetaNetX MNXR100348

29. Glycerol-3-phosphatase (G3PT), EC 3.1.3.2, 3.1.3.21
   Glycerol 3-phosphate + H2O -> Glycerol + Phosphate  (cytosol)
   Genes: lcl_CP036345_1_prot_QMW72955_1_31
   KEGG R00841; MetaNetX MNXR99894

30. Alcohol dehydrogenase (butanol) (ALCD4), EC 1.1.1.-
   Butanol + Nicotinamide adenine dinucleotide <-> Butanal + H+ + Nicotinamide adenine dinucleotide - reduced  (cytosol)
   Genes: lcl_CP036345_1_prot_QMW70766_1_1071
   Rhea 33199, 33200; KEGG R03544; MetaNetX MNXR95728

31. Aldehyde dehydrogenase (propanal, NADP) (ALDD3y)
   H2O + Nicotinamide adenine dinucleotide phosphate + Propanal -> 2 H+ + Nicotinamide adenine dinucleotide phosphate - reduced + Propionate (n-C3:0)  (cytosol)
   Genes: lcl_CP036345_1_prot_QMW72343_1_2776
   MetaNetX MNXR95754

32. Propionate kinase (PPAKr), EC 2.7.2.15
   ADP + Propanoyl phosphate <-> ATP + Propionate (n-C3:0)  (cytosol)
   Genes: lcl_CP036345_1_prot_QMW70933_1_1250
   MetaNetX MNXR95897

33. Allose kinase (ALLK), EC 2.7.1.55
   D-Allose + ATP -> ADP + D-Allose 6-phosphate + H+  (cytosol)
   KEGG R03576; MetaNetX MNXR95765

34. Allose 6-phosphate isomerase (ALLPI), EC 5.3.1.6
   D-Allose 6-phosphate <-> Allulose 6-phosphate  (cytosol)
   Genes: lcl_CP036345_1_prot_QMW70734_1_1035
   Rhea 28430, 28431; KEGG R09030; MetaNetX MNXR95766

35. Allantoate amidohydrolase (ALLTAMH), EC 3.5.3.9
   Allantoate + 2 H2O + 2 H+ -> CO2 + 2 Ammonium + (-)-Ureidoglycolate  (cytosol)
   Genes: lcl_CP036345_1_prot_QMW69905_1_148
   Rhea 32279, 32280; MetaNetX MNXR95768

36. L-ascorbate 6-phosphate lactonase (ASCBPL), EC 3.1.1.-
   L-ascorbate-6-phosphate + H2O -> 3-keto-L-gulonate-6-phosphate + H+  (cytosol)
   Rhea 28803, 28804; KEGG R07677; MetaNetX MNXR138067

37. 3-keto-L-gulonate 6-phosphate decarboxylase (KG6PDC), EC 4.1.1.85
   3-keto-L-gulonate-6-phosphate + H+ -> CO2 + L-Xylulose 5-phosphate  (cytosol)
   Rhea 14353, 14354; KEGG R07125; MetaNetX MNXR100935

38. L-xylulose 5-phosphate 3-epimerase (X5PL3E), EC 5.-.-.-, 5.1.3.22
   L-Xylulose 5-phosphate -> L-Ribulose 5-phosphate  (cytosol)
   Rhea 18497, 18498; KEGG R03244; MetaNetX MNXR105224

39. L-ribulose-phosphate 4-epimerase (RBP4E), EC 5.1.3.4
   L-Ribulose 5-phosphate <-> D-Xylulose 5-phosphate  (cytosol)
   Genes: lcl_CP036345_1_prot_QMW69795_1_30 or lcl_CP036345_1_prot_QMW70765_1_1070 or lcl_CP036345_1_prot_QMW71749_1_2127
   Rhea 22368, 22369; KEGG R05850; MetaNetX MNXR103434

40. 6-phospho-beta-glucosidase (BGLA1)
   6-Phospho-beta-D-glucosyl-(1,4)-D-glucose + H2O -> D-Glucose 6-phosphate + D-Glucose  (cytosol)
   Genes: lcl_CP036345_1_prot_QMW71039_1_1364
   MetaNetX MNXR96242

41. Acetyl-CoA:butyrate-CoA transferase (BUTCT), EC 2.8.3.8
   Acetyl-CoA + Butyrate (n-C4:0) -> Acetate + Butanoyl-CoA  (cytosol)
   Genes: lcl_CP036345_1_prot_QMW72349_1_2782 or lcl_CP036345_1_prot_QMW72350_1_2783
   MetaNetX MNXR96217

42. 3,5-cyclic-nucleotide phosphodiesterase (CDGUNPD)
   Cyclic diguanosine monophosphate + H2O -> 5-Phosphoguanylyl(3->5)guanosine + H+  (cytosol)
   Genes: lcl_CP036345_1_prot_QMW69937_1_181 or lcl_CP036345_1_prot_QMW70161_1_421 or lcl_CP036345_1_prot_QMW70377_1_657 or lcl_CP036345_1_prot_QMW71027_1_1352 or lcl_CP036345_1_prot_QMW71230_1_1575 or lcl_CP036345_1_prot_QMW71469_1_1831 or lcl_CP036345_1_prot_QMW72232_1_2649 or lcl_CP036345_1_prot_QMW72413_1_2856 or lcl_CP036345_1_prot_QMW72554_1_3008
   MetaNetX MNXR96524

43. Cytidine hydrolase (CYTDH), EC 3.2.2.3, 3.2.2.8
   Cytidine + H2O -> Cytosine + D-Ribose  (cytosol)
   Genes: lcl_CP036345_1_prot_QMW71452_1_1813 or lcl_CP036345_1_prot_QMW71456_1_1817
   Rhea 27958, 27959; KEGG R02137; MetaNetX MNXR97040

44. 2-Deoxy-5-Keto-D-gluconate kinase (D5KGK), EC 2.7.1.92
   ATP + 2-Deoxy-5-keto-D-gluconic acid -> ADP + 2-Deoxy-5-keto-D-gluconic acid 6-phosphate + H+  (cytosol)
   Rhea 13497, 13498; KEGG R05661; MetaNetX MNXR97071

45. 2-Deoxy-5-keto-D-gluconate 6-phosphate aldolase (D5KGPA), EC 4.1.2.29
   2-Deoxy-5-keto-D-gluconic acid 6-phosphate -> Dihydroxyacetone phosphate + Malonate semialdehyde  (cytosol)
   Rhea 13177, 13178; KEGG R05378; MetaNetX MNXR97072

46. 2-dehydro-3-deoxygluconokinase (DDGLK), EC 2.7.1.178, 2.7.1.45
   2-Dehydro-3-deoxy-D-gluconate + ATP -> 2-Dehydro-3-deoxy-D-gluconate 6-phosphate + ADP + H+  (cytosol)
   Genes: lcl_CP036345_1_prot_QMW72561_1_3015
   Rhea 14797, 14798; KEGG R01541; MetaNetX MNXR138209

47. 2,5-diketo-D-gluconate reductase (DKGLCNR1)
   2,5-diketo-D-gluconate + H+ + Nicotinamide adenine dinucleotide phosphate - reduced -> 2-Dehydro-L-gulonate + Nicotinamide adenine dinucleotide phosphate  (cytosol)
   Genes: lcl_CP036345_1_prot_QMW72968_1_335
   MetaNetX MNXR97489

48. 2-Dehydro-L-gulonate reductase to gluconate (NADPH) (2DGULRGy)
   2-Dehydro-L-gulonate + H+ + Nicotinamide adenine dinucleotide phosphate - reduced -> D-Gluconate + Nicotinamide adenine dinucleotide phosphate  (cytosol)
   MetaNetX MNXR94786

49. 5-keto-D-gluconate 5-reductase (5DKGR)
   D-Gluconate + Nicotinamide adenine dinucleotide <-> 5-Dehydro-D-gluconate + H+ + Nicotinamide adenine dinucleotide - reduced  (cytosol)
   Genes: lcl_CP036345_1_prot_QMW72564_1_3018

50. D-fructose 1-phosphate phosphatase (F1PP)
   D-Fructose 1-phosphate + H2O -> D-Fructose + Phosphate  (cytosol)
   Genes: lcl_CP036345_1_prot_QMW72046_1_2442 or lcl_CP036345_1_prot_QMW72069_1_2469

51. Beta-fructofuranosidase (FFSD), EC 3.2.1.26
   H2O + Sucrose 6-phosphate -> D-Fructose + D-Glucose 6-phosphate  (cytosol)
   Genes: lcl_CP036345_1_prot_QMW71993_1_2384
   KEGG R03921; MetaNetX MNXR99590

52. Fructose-1-phosphate kinase (FRUK), EC 2.7.1.56
   ATP + D-Fructose 1-phosphate -> ADP + D-Fructose 1,6-bisphosphate + H+  (cytosol)
   Genes: lcl_CP036345_1_prot_QMW69789_1_24
   Rhea 14213, 14214; MetaNetX MNXR99652

53. A-galactosidase (melibiose) (GALS3), EC 3.2.1.22
   H2O + Melibiose -> D-Galactose + D-Glucose  (cytosol)
   Genes: lcl_CP036345_1_prot_QMW71688_1_2062
   MetaNetX MNXR138470

54. Galactokinase (GALKr), EC 2.7.1.6
   ATP + D-Galactose <-> ADP + Alpha-D-Galactose 1-phosphate + H+  (cytosol)
   Genes: lcl_CP036345_1_prot_QMW72142_1_2549
   Rhea 13553, 13554; KEGG R01092; MetaNetX MNXR99985

55. Galactitol-1-phosphate dehydrogenase (GLTPD), EC 1.1.1.251
   Galactitol 1-phosphate + Nicotinamide adenine dinucleotide <-> H+ + Nicotinamide adenine dinucleotide - reduced + D-Tagatose 6-phosphate  (cytosol)
   Genes: lcl_CP036345_1_prot_QMW71283_1_1632 or lcl_CP036345_1_prot_QMW71886_1_2271 or lcl_CP036345_1_prot_QMW72157_1_2569 or lcl_CP036345_1_prot_QMW72358_1_2796 or lcl_CP036345_1_prot_QMW72390_1_2830 or lcl_CP036345_1_prot_QMW73009_1_1052 or lcl_CP036345_1_prot_QMW73111_1_2834
   KEGG R05571; MetaNetX MNXR100275

56. Phosphofructokinase (PFK_2), EC 2.7.1.11, 2.7.1.144, 2.7.1.56
   ATP + D-Tagatose 6-phosphate -> ADP + H+ + D-Tagatose 1,6-biphosphate  (cytosol)
   Genes: lcl_CP036345_1_prot_QMW70437_1_723 or lcl_CP036345_1_prot_QMW70749_1_1053
   Rhea 12420, 12421; KEGG R03236; MetaNetX MNXR102509

57. Phosphogluconate phosphatase (GNP)
   6-Phospho-D-gluconate + H2O -> D-Gluconate + Phosphate  (cytosol)
   Genes: lcl_CP036345_1_prot_QMW72046_1_2442

58. Hydroxypyruvate isomerase (HPYRI), EC 5.3.1.22
   Hydroxypyruvate <-> 2-Hydroxy-3-oxopropanoate  (cytosol)
   Genes: lcl_CP036345_1_prot_QMW70231_1_495
   Rhea 11952, 11953; KEGG R01394; MetaNetX MNXR100692

59. Tartronate semialdehyde reductase (TRSARr), EC 1.1.1.60
   2-Hydroxy-3-oxopropanoate + H+ + Nicotinamide adenine dinucleotide - reduced <-> (R)-Glycerate + Nicotinamide adenine dinucleotide  (cytosol)
   Genes: lcl_CP036345_1_prot_QMW72588_1_3044
   Rhea 18845, 18846; KEGG R01745; MetaNetX MNXR100682

60. Acetyl-CoA:hexanoate-CoA transferase (HXCT), EC 2.8.3.8
   Acetyl-CoA + Hexanoate (n-C6:0) -> Acetate + Hexanoyl-CoA (n-C6:0CoA)  (cytosol)
   Genes: lcl_CP036345_1_prot_QMW72349_1_2782 or lcl_CP036345_1_prot_QMW72350_1_2783
   MetaNetX MNXR100751

61. Ketoinositol reductase (INOSR)
   2-Inosose + H+ + Nicotinamide adenine dinucleotide phosphate - reduced -> Myo-Inositol + Nicotinamide adenine dinucleotide phosphate  (cytosol)
   Genes: lcl_CP036345_1_prot_QMW72528_1_2981
   MetaNetX MNXR100838

62. Myo-Inositol:oxygen oxidoreductase (INOSTO), EC 1.13.99.1
   Myo-Inositol + O2 <-> D-Glucuronate + H2O + H+  (cytosol)
   Rhea 23696, 23697; KEGG R01184; MetaNetX MNXR100839

63. 2-Oxobutanoate formate lyase (OBTFL), EC 2.3.1.54
   2-Oxobutanoate + Coenzyme A -> Formate + Propanoyl-CoA  (cytosol)
   Genes: lcl_CP036345_1_prot_QMW70022_1_273 or lcl_CP036345_1_prot_QMW70023_1_274 or lcl_CP036345_1_prot_QMW70830_1_1145 or lcl_CP036345_1_prot_QMW70831_1_1146 or (lcl_CP036345_1_prot_QMW70374_1_653 and lcl_CP036345_1_prot_QMW72988_1_654) or (lcl_CP036345_1_prot_QMW71449_1_1810 and lcl_CP036345_1_prot_QMW72309_1_2738)
   Rhea 28054, 28055; KEGG R06987; MetaNetX MNXR102135

64. Phosphate acetyltransferase (PTA2), EC 2.3.1.222, 2.3.1.8
   Phosphate + Propanoyl-CoA -> Coenzyme A + Propanoyl phosphate  (cytosol)
   Genes: lcl_CP036345_1_prot_QMW70932_1_1249
   Rhea 28046, 28047; KEGG R00921; MetaNetX MNXR102416

65. 3-oxoacid CoA-transferase (Succinyl-CoA: 3-methylbutanoate) (OCOAT2r)
   3-Methylbutanoic acid + Succinyl-CoA <-> Isovaleryl-CoA + Succinate  (cytosol)
   Genes: lcl_CP036345_1_prot_QMW71048_1_1373
   MetaNetX MNXR102149

66. Phosphoglycolate phosphatase (PGLYCP), EC 3.1.3.18
   2-Phosphoglycolate + H2O -> Glycolate + Phosphate  (cytosol)
   Genes: lcl_CP036345_1_prot_QMW70190_1_451 or lcl_CP036345_1_prot_QMW70743_1_1046 or lcl_CP036345_1_prot_QMW72047_1_2443
   Rhea 14369, 14370; KEGG R01334; MetaNetX MNXR102543

67. Phosphomannomutase (PMANM), EC 5.4.2.8
   D-Mannose 1-phosphate <-> D-Mannose 6-phosphate  (cytosol)
   Genes: lcl_CP036345_1_prot_QMW69810_1_47
   Rhea 11140, 11141; KEGG R01818; MetaNetX MNXR101729

68. Mannose 6-phosphate phosphatase (MN6PP)
   H2O + D-Mannose 6-phosphate -> D-Mannose + Phosphate  (cytosol)
   Genes: lcl_CP036345_1_prot_QMW72069_1_2469
   Rhea 28554, 28555; MetaNetX MNXR101671

69. Phosphopentomutase 2 (deoxyribose) (PPM2), EC 5.4.2.7
   2-Deoxy-D-ribose 1-phosphate <-> 2-Deoxy-D-ribose 5-phosphate  (cytosol)
   Genes: lcl_CP036345_1_prot_QMW71506_1_1869
   Rhea 25205, 25206; KEGG R02749; MetaNetX MNXR103116

70. Deoxyribose-phosphate aldolase (DRPA), EC 4.1.2.4
   2-Deoxy-D-ribose 5-phosphate -> Acetaldehyde + Glyceraldehyde 3-phosphate  (cytosol)
   Genes: lcl_CP036345_1_prot_QMW70558_1_849 or lcl_CP036345_1_prot_QMW71982_1_2373 or lcl_CP036345_1_prot_QMW72010_1_2404 or lcl_CP036345_1_prot_QMW72479_1_2928
   Rhea 12821, 12822; KEGG R01066; MetaNetX MNXR97787

71. Aldehyde dehydrogenase (acetaldehyde, NAD) (ALDD2x), EC 1.2.1.3, 1.2.1.5
   Acetaldehyde + H2O + Nicotinamide adenine dinucleotide -> Acetate + 2 H+ + Nicotinamide adenine dinucleotide - reduced  (cytosol)
   Genes: lcl_CP036345_1_prot_QMW71352_1_1709
   Rhea 25294, 25295; KEGG R00710; MetaNetX MNXR95749

72. Aldehyde dehydrogenase (acetaldehyde, NADP) (ALDD2y), EC 1.2.1.-, 1.2.1.4, 1.2.1.5
   Acetaldehyde + H2O + Nicotinamide adenine dinucleotide phosphate -> Acetate + 2 H+ + Nicotinamide adenine dinucleotide phosphate - reduced  (cytosol)
   Genes: lcl_CP036345_1_prot_QMW69882_1_123 or lcl_CP036345_1_prot_QMW72343_1_2776
   Rhea 25298, 25299; KEGG R00711; MetaNetX MNXR95750

73. Sucrose hydrolyzing enzyme (SUCR), EC 2.4.1.10, 2.4.1.4, 2.4.1.9, 3.2.1.10, 3.2.1.20, 3.2.1.26, 3.2.1.48
   H2O + Sucrose -> D-Fructose + D-Glucose  (cytosol)
   Genes: lcl_CP036345_1_prot_QMW71993_1_2384
   KEGG R00801, R06087; MetaNetX MNXR104638

74. UDPglucose 4-epimerase (UDPG4E), EC 5.1.3.2
   UDPglucose <-> UDPgalactose  (cytosol)
   Genes: lcl_CP036345_1_prot_QMW72139_1_2546
   Rhea 22168, 22169; KEGG R00291; MetaNetX MNXR143428

75. Uridine hydrolase (URIH), EC 3.2.2.3
   H2O + Uridine -> D-Ribose + Uracil  (cytosol)
   Genes: lcl_CP036345_1_prot_QMW71452_1_1813 or lcl_CP036345_1_prot_QMW71456_1_1817
   Rhea 15577, 15578; KEGG R01080; MetaNetX MNXR105161

76. Xylose isomerase (XYLI1), EC 5.3.1.5
   D-Xylose <-> D-Xylulose  (cytosol)
   Rhea 22816, 22817; KEGG R01432; MetaNetX MNXR105253

77. Xylulokinase (XYLK), EC 2.7.1.17
   ATP + D-Xylulose -> ADP + H+ + D-Xylulose 5-phosphate  (cytosol)
   Genes: lcl_CP036345_1_prot_QMW70769_1_1075 or lcl_CP036345_1_prot_QMW72944_1_3430
   Rhea 10964, 10965; KEGG R01639; MetaNetX MNXR105255

78. Amylomaltase (maltotriose) (AMALT1), EC 2.4.1.25
   Maltose + Maltotriose -> D-Glucose + Maltotetraose  (cytosol)
   Genes: lcl_CP036345_1_prot_QMW72433_1_2876
   MetaNetX MNXR95800

79. Amylomaltase (maltotetraose) (AMALT2), EC 2.4.1.25
   Maltose + Maltotetraose -> D-Glucose + Maltopentaose  (cytosol)
   Genes: lcl_CP036345_1_prot_QMW72433_1_2876
   MetaNetX MNXR95801

80. Amylomaltase (maltopentaose) (AMALT3), EC 2.4.1.25
   Maltose + Maltopentaose -> D-Glucose + Maltohexaose  (cytosol)
   Genes: lcl_CP036345_1_prot_QMW72433_1_2876
   MetaNetX MNXR95802

81. Amylomaltase (maltohexaose) (AMALT4), EC 2.4.1.25
   Maltose + Maltohexaose -> D-Glucose + Maltoheptaose  (cytosol)
   Genes: lcl_CP036345_1_prot_QMW72433_1_2876
   MetaNetX MNXR95803

82. Maltodextrin phosphorylase (maltoheptaose) (MLTP3), EC 2.4.1.1
   Maltoheptaose + Phosphate <-> D-Glucose 1-phosphate + Maltohexaose  (cytosol)
   MetaNetX MNXR101634

83. Maltodextrin phosphorylase (maltopentaose) (MLTP1), EC 2.4.1.1
   Maltopentaose + Phosphate <-> D-Glucose 1-phosphate + Maltotetraose  (cytosol)
   Rhea 29647, 29648; MetaNetX MNXR101632

84. Maltodextrin phosphorylase (maltohexaose) (MLTP2), EC 2.4.1.1
   Maltohexaose + Phosphate <-> D-Glucose 1-phosphate + Maltopentaose  (cytosol)
   Rhea 29683, 29684; MetaNetX MNXR101633

85. Maltodextrin glucosidase (maltotetraose) (MLTG2)
   H2O + Maltotetraose -> D-Glucose + Maltotriose  (cytosol)
   MetaNetX MNXR101620

Genes: lcl_CP036345_1_prot_QMW72343_1_2776, lcl_CP036345_1_prot_QMW71961_1_2351, lcl_CP036345_1_prot_QMW72564_1_3018, lcl_CP036345_1_prot_QMW71039_1_1364, lcl_CP036345_1_prot_QMW71559_1_1924, lcl_CP036345_1_prot_QMW72349_1_2782, lcl_CP036345_1_prot_QMW72350_1_2783, lcl_CP036345_1_prot_QMW71452_1_1813, lcl_CP036345_1_prot_QMW71740_1_2117, lcl_CP036345_1_prot_QMW72243_1_2661, lcl_CP036345_1_prot_QMW70766_1_1071, lcl_CP036345_1_prot_QMW71032_1_1357, lcl_CP036345_1_prot_QMW71352_1_1709, lcl_CP036345_1_prot_QMW69882_1_123, lcl_CP036345_1_prot_QMW72046_1_2442, lcl_CP036345_1_prot_QMW70734_1_1035, lcl_CP036345_1_prot_QMW69905_1_148, lcl_CP036345_1_prot_QMW72393_1_2833, lcl_CP036345_1_prot_QMW72433_1_2876, lcl_CP036345_1_prot_QMW71440_1_1801, lcl_CP036345_1_prot_QMW69937_1_181, lcl_CP036345_1_prot_QMW70161_1_421, lcl_CP036345_1_prot_QMW70377_1_657, lcl_CP036345_1_prot_QMW71027_1_1352, lcl_CP036345_1_prot_QMW71230_1_1575, lcl_CP036345_1_prot_QMW71469_1_1831, lcl_CP036345_1_prot_QMW72232_1_2649, lcl_CP036345_1_prot_QMW72413_1_2856, lcl_CP036345_1_prot_QMW72554_1_3008, lcl_CP036345_1_prot_QMW71456_1_1817, lcl_CP036345_1_prot_QMW72561_1_3015, lcl_CP036345_1_prot_QMW72532_1_2985, lcl_CP036345_1_prot_QMW72610_1_3066, lcl_CP036345_1_prot_QMW70193_1_454, lcl_CP036345_1_prot_QMW70194_1_455, lcl_CP036345_1_prot_QMW70922_1_1239, lcl_CP036345_1_prot_QMW72612_1_3068, lcl_CP036345_1_prot_QMW72968_1_335, lcl_CP036345_1_prot_QMW70558_1_849, lcl_CP036345_1_prot_QMW71982_1_2373, lcl_CP036345_1_prot_QMW72010_1_2404, lcl_CP036345_1_prot_QMW72479_1_2928, lcl_CP036345_1_prot_QMW72069_1_2469, lcl_CP036345_1_prot_QMW72533_1_2986, lcl_CP036345_1_prot_QMW72604_1_3060, lcl_CP036345_1_prot_QMW72915_1_3399, lcl_CP036345_1_prot_QMW71993_1_2384, lcl_CP036345_1_prot_QMW69789_1_24, lcl_CP036345_1_prot_QMW72955_1_31, lcl_CP036345_1_prot_QMW71741_1_2118, lcl_CP036345_1_prot_QMW72256_1_2675, lcl_CP036345_1_prot_QMW72142_1_2549, lcl_CP036345_1_prot_QMW71688_1_2062, lcl_CP036345_1_prot_QMW71283_1_1632, lcl_CP036345_1_prot_QMW71886_1_2271, lcl_CP036345_1_prot_QMW72157_1_2569, lcl_CP036345_1_prot_QMW72358_1_2796, lcl_CP036345_1_prot_QMW72390_1_2830, lcl_CP036345_1_prot_QMW73009_1_1052, lcl_CP036345_1_prot_QMW73111_1_2834, lcl_CP036345_1_prot_QMW72809_1_3281, lcl_CP036345_1_prot_QMW72371_1_2810, lcl_CP036345_1_prot_QMW71992_1_2383, lcl_CP036345_1_prot_QMW70231_1_495, lcl_CP036345_1_prot_QMW72528_1_2981, lcl_CP036345_1_prot_QMW71918_1_2304, lcl_CP036345_1_prot_QMW72811_1_3283, lcl_CP036345_1_prot_QMW70208_1_469, lcl_CP036345_1_prot_QMW71435_1_1796, lcl_CP036345_1_prot_QMW72098_1_2499, lcl_CP036345_1_prot_QMW72938_1_3424, lcl_CP036345_1_prot_QMW71802_1_2183, lcl_CP036345_1_prot_QMW70022_1_273, lcl_CP036345_1_prot_QMW70023_1_274, lcl_CP036345_1_prot_QMW70830_1_1145, lcl_CP036345_1_prot_QMW70831_1_1146, lcl_CP036345_1_prot_QMW70374_1_653, lcl_CP036345_1_prot_QMW72988_1_654, lcl_CP036345_1_prot_QMW71449_1_1810, lcl_CP036345_1_prot_QMW72309_1_2738, lcl_CP036345_1_prot_QMW71048_1_1373, lcl_CP036345_1_prot_QMW70437_1_723, lcl_CP036345_1_prot_QMW70749_1_1053, lcl_CP036345_1_prot_QMW70190_1_451, lcl_CP036345_1_prot_QMW70743_1_1046, lcl_CP036345_1_prot_QMW72047_1_2443, lcl_CP036345_1_prot_QMW70714_1_1014, lcl_CP036345_1_prot_QMW71226_1_1570, lcl_CP036345_1_prot_QMW71679_1_2052, lcl_CP036345_1_prot_QMW71722_1_2099, lcl_CP036345_1_prot_QMW69810_1_47, lcl_CP036345_1_prot_QMW70933_1_1250, lcl_CP036345_1_prot_QMW71506_1_1869, lcl_CP036345_1_prot_QMW70932_1_1249, lcl_CP036345_1_prot_QMW70037_1_288, lcl_CP036345_1_prot_QMW71453_1_1814, lcl_CP036345_1_prot_QMW71463_1_1824, lcl_CP036345_1_prot_QMW72178_1_2594, lcl_CP036345_1_prot_QMW69795_1_30, lcl_CP036345_1_prot_QMW70765_1_1070, lcl_CP036345_1_prot_QMW71749_1_2127, lcl_CP036345_1_prot_QMW70748_1_1051, lcl_CP036345_1_prot_QMW71285_1_1634, lcl_CP036345_1_prot_QMW72152_1_2563, lcl_CP036345_1_prot_QMW72339_1_2772, lcl_CP036345_1_prot_QMW72598_1_3054, lcl_CP036345_1_prot_QMW73110_1_2826, lcl_CP036345_1_prot_QMW72588_1_3044, lcl_CP036345_1_prot_QMW72139_1_2546, lcl_CP036345_1_prot_QMW70769_1_1075, lcl_CP036345_1_prot_QMW72944_1_3430